guanosine nucleotides degradation III in an organism or community that the file does not name
Subsystem of BT (cumbof/muODE), a genome-scale metabolic model of an organism or community that the file does not name. It holds 26 reactions and 3 genes.

1. Adenosine 5'-monophosphate phosphohydrolase, EC 3.1.3.5
   H2O + AMP → Phosphate + Adenosine  (cytosol)
   Genes: CP092641_1_1900

2. Adenosine:phosphate alpha-D-ribosyltransferase, EC 2.4.2.1
   Phosphate + Adenosine ⇌ Adenine + Ribose 1-phosphate  (cytosol)
   Genes: CP092641_1_2294 or CP092641_1_4623

3. Deoxyadenosine:orthophosphate ribosyltransferase, EC 2.4.2.1
   Phosphate + Deoxyadenosine ⇌ Adenine + deoxyribose-1-phosphate  (cytosol)
   Genes: CP092641_1_2294 or CP092641_1_4623

4. Deoxyguanosine:orthophosphate ribosyltransferase, EC 2.4.2.1
   Phosphate + Deoxyguanosine ⇌ Guanine + deoxyribose-1-phosphate  (cytosol)
   Genes: CP092641_1_2294 or CP092641_1_4623

5. guanosine:phosphate alpha-D-ribosyltransferase, EC 2.4.2.1
   Phosphate + Guanosine ⇌ Ribose 1-phosphate + Guanine  (cytosol)
   Genes: CP092641_1_2294 or CP092641_1_4623

6. inosine:phosphate alpha-D-ribosyltransferase, EC 2.4.2.1
   Phosphate + Inosine ⇌ Ribose 1-phosphate + HYXN  (cytosol)
   Genes: CP092641_1_2294 or CP092641_1_4623

7. Deoxyinosine:orthophosphate ribosyltransferase, EC 2.4.2.1
   Phosphate + Deoxyinosine ⇌ HYXN + deoxyribose-1-phosphate  (cytosol)
   Genes: CP092641_1_2294 or CP092641_1_4623

8. deoxyuridine:orthophosphate 2-deoxy-D-ribosyltransferase, EC 2.4.2.1
   Phosphate + Deoxyuridine ⇌ Uracil + deoxyribose-1-phosphate  (cytosol)
   Genes: CP092641_1_2294 or CP092641_1_4623

9. purine-nucleoside:phosphate ribosyltransferase, EC 2.4.2.1
   Phosphate + Nebularine ⇌ Ribose 1-phosphate + Purine  (cytosol)
   Genes: CP092641_1_2294 or CP092641_1_4623

10. Cytidine-5'-monophosphate phosphohydrolase, EC 3.1.3.5
   H2O + CMP → Phosphate + Cytidine  (cytosol)
   Genes: CP092641_1_1900

11. Uridine 5'-monophosphate phosphohydrolase, EC 3.1.3.5
   H2O + UMP → Phosphate + Uridine  (cytosol)
   Genes: CP092641_1_1900

12. Inosine 5'-monophosphate phosphohydrolase, EC 3.1.3.5
   H2O + IMP → Phosphate + Inosine  (cytosol)
   Genes: CP092641_1_1900

13. Guanosine 5'-monophosphate phosphohydrolase, EC 3.1.3.5
   H2O + GMP → Phosphate + Guanosine  (cytosol)
   Genes: CP092641_1_1900

14. Thymidylate 5'-phosphohydrolase, EC 3.1.3.5
   H2O + dTMP → Phosphate + Thymidine  (cytosol)
   Genes: CP092641_1_1900

15. 2'-Deoxycytidine 5'-monophosphate phosphohydrolase, EC 3.1.3.5
   H2O + dCMP → Phosphate + Deoxycytidine  (cytosol)
   Genes: CP092641_1_1900

16. 2'-Deoxyguanosine 5'-monophosphate phosphohydrolase, EC 3.1.3.5
   H2O + dGMP → Phosphate + Deoxyguanosine  (cytosol)
   Genes: CP092641_1_1900

17. 2'-Deoxyadenosine 5'-monophosphate phosphohydrolase, EC 3.1.3.5
   H2O + dAMP → Phosphate + Deoxyadenosine  (cytosol)
   Genes: CP092641_1_1900

18. 2'-Deoxyuridine 5'-monophosphate phosphohydrolase, EC 3.1.3.5
   H2O + dUMP → Phosphate + Deoxyuridine  (cytosol)
   Genes: CP092641_1_1900

19. Nicotinamide ribonucleotide phosphohydrolase, EC 3.1.3.5
   H2O + Nicotinamide ribonucleotide → Phosphate + N-Ribosylnicotinamide  (cytosol)
   Genes: CP092641_1_1900

20. N-Ribosylnicotinamide:orthophosphate ribosyltransferase, EC 2.4.2.1
   Phosphate + N-Ribosylnicotinamide → H+ + Ribose 1-phosphate + Nicotinamide  (cytosol)
   Genes: CP092641_1_2294 or CP092641_1_4623

21. Xanthosine 5'-phosphate phosphohydrolase, EC 3.1.3.5
   H2O + XMP → Phosphate + Xanthosine  (cytosol)
   Genes: CP092641_1_1900

22. Xanthosine:orthophosphate ribosyltransferase, EC 2.4.2.1
   Phosphate + Xanthosine → Ribose 1-phosphate + XAN  (cytosol)
   Genes: CP092641_1_2294 or CP092641_1_4623

23. Nicotinate D-ribonucleotide phosphohydrolase, EC 3.1.3.5
   H2O + Nicotinate ribonucleotide → Phosphate + Nicotinate D-ribonucleoside  (cytosol)
   Genes: CP092641_1_1900

24. Nicotinate D-ribonucleoside:orthophosphate ribosyltransferase, EC 2.4.2.1
   Phosphate + Nicotinate D-ribonucleoside → H+ + Ribose 1-phosphate + Niacin  (cytosol)
   Genes: CP092641_1_2294 or CP092641_1_4623

25. 5'-ribonucleotide phosphohydrolase, EC 3.1.3.5
   H2O + 5'-Ribonucleotide → H+ + Phosphate + Ribonucleoside  (cytosol)
   Genes: CP092641_1_1900

26. 5'-nucleotidase (dIMP), EC 3.1.3.5
   H2O + dIMP → Phosphate + Deoxyinosine  (cytosol)
   Genes: CP092641_1_1900

Genes: CP092641_1_1900, CP092641_1_2294, CP092641_1_4623